Model Exported from COBRA Toolbox (hongzhonglu/yeast_GEM_multi_omics_analysis): Pyruvate metabolism
Organism: Saccharomyces cerevisiae S288C
10 reactions and 14 genes.

1. acetyl-CoA synthetase (r_0112)
   acetate + ATP + CoA => acetyl-CoA + AMP + diphosphate  (cytoplasm)
   Genes: ACS1 [YAL054C] or ACS2 [YLR153C]

2. acetyl-CoA synthetase nuclear (r_0114)
   acetate + ATP + CoA => acetyl-CoA + AMP + diphosphate  (cytoplasm)
   Genes: ACS2 [YLR153C]

3. aldehyde dehydrogenase (acetylaldehyde, NADP) (r_0175)
   acetaldehyde + H2O + NADP(+) => acetate + 2 H+ + NADPH  (cytoplasm)
   Genes: ALD5 [YER073W] or ALD4 [YOR374W]

4. succinyl-CoA:acetate CoA transferase (r_4039)
   acetate + succinyl-CoA <=> acetyl-CoA + succinate  (cytoplasm)
   Genes: ACH1 [YBL015W]

5. homocitrate synthase (r_1838)
   2-oxoglutarate + acetyl-CoA + H2O => CoA + H+ + homocitrate  (cytoplasm)
   Genes: LYS21 [YDL131W] or LYS20 [YDL182W]
   Note: MetaNetX ID curated (PR #220)

6. lactoylglutathione lyase (r_0697)
   glutathione + methylglyoxal => (R)-S-lactoylglutathione  (cytoplasm)
   Genes: GLO1 [YML004C]

7. malic enzyme (NADP) (r_0719)
   (S)-malate + NADP(+) => CO2 + NADPH + pyruvate  (cytoplasm)
   Genes: MAE1 [YKL029C]

8. (R)-2-hydroxyglutarate:pyruvate oxidoreductase (r_4755)
   pyruvate + 2-hydroxyglutarate => (R)-lactate + 2-oxoglutarate  (cytoplasm)
   Genes: DLD2 [YDL178W] or DLD3 [YEL071W]

9. pyruvate carboxylase (r_0958)
   ATP + bicarbonate + pyruvate => ADP + H+ + oxaloacetate + phosphate  (cytoplasm)
   Genes: PYC2 [YBR218C] or PYC1 [YGL062W]

10. oxaloacetate carboxy-lyase (pyruvate-forming) (r_4185)
   H+ + oxaloacetate => CO2 + pyruvate  (cytoplasm)
   Genes: YER010C
   Note: added after new annotation (PR #142)

Genes: ACS1, ACS2, ALD5, ALD4, GLO1, MAE1, PYC2, PYC1, LYS21, LYS20, ACH1, YER010C, DLD2, DLD3